KBase model GCF_000341385.1: Transport, Inner Membrane
Organism: Bartonella vinsonii subsp. berkhoffii str. Winnie
9 reactions and 15 genes.
The model file names no subsystems; reactions are grouped by the subsystem or pathway that their identifiers have in BiGG, VMH, KEGG or MetaCyc, so a group may be only a fragment of its pathway.

1. ATP phosphohydrolase (glycerol-3-phosphate-importing), EC 3.6.3.20, 7.6.2.j
   H2O [cytosol] + ATP [cytosol] + Glycerol-3-phosphate [extracellular space] → ADP [cytosol] + Phosphate [cytosol] + H+ [cytosol] + Glycerol-3-phosphate [cytosol]
   Genes: BVWIN_RS00860 or BVWIN_RS00875 or BVWIN_RS00865 or BVWIN_RS00870

2. nonpolar-amino-acid-transporting ATPase, EC 3.6.3.22
   H2O [cytosol] + ATP [cytosol] + L-Leucine [extracellular space] → ADP [cytosol] + Phosphate [cytosol] + H+ [cytosol] + L-Leucine [cytosol]
   Genes: BVWIN_RS03640 or BVWIN_RS03650 or BVWIN_RS03645 or BVWIN_RS03655 or BVWIN_RS03660

3. nonpolar-amino-acid-transporting ATPase, EC 3.6.3.22
   H2O [cytosol] + ATP [cytosol] + L-Methionine [extracellular space] → ADP [cytosol] + Phosphate [cytosol] + L-Methionine [cytosol] + H+ [cytosol]
   Genes: BVWIN_RS06260 and BVWIN_RS06270

4. D-methionine transport via ABC system, EC 7.4.2.j
   H2O [cytosol] + ATP [cytosol] + D-Methionine [extracellular space] → ADP [cytosol] + Phosphate [cytosol] + H+ [cytosol] + D-Methionine [cytosol]
   Genes: BVWIN_RS06260 and BVWIN_RS06270

5. ATP phosphohydrolase (polar-amino-acid-importing), EC 3.6.3.21
   H2O [cytosol] + ATP [cytosol] + L-Aspartate [extracellular space] → ADP [cytosol] + Phosphate [cytosol] + L-Aspartate [cytosol] + H+ [cytosol]
   Genes: BVWIN_RS04940 and BVWIN_RS04935 and BVWIN_RS04930 and BVWIN_RS04925

6. ATP phosphohydrolase (polar-amino-acid-importing), EC 3.6.3.21
   H2O [cytosol] + ATP [cytosol] + L-Glutamate [extracellular space] → ADP [cytosol] + Phosphate [cytosol] + L-Glutamate [cytosol] + H+ [cytosol]
   Genes: BVWIN_RS04925 and BVWIN_RS04935 and BVWIN_RS04930 and BVWIN_RS04940

7. nonpolar-amino-acid-transporting ATPase, EC 3.6.3.22
   H2O [cytosol] + ATP [cytosol] + L-Isoleucine [extracellular space] → ADP [cytosol] + Phosphate [cytosol] + H+ [cytosol] + L-Isoleucine [cytosol]
   Genes: BVWIN_RS03640 or BVWIN_RS03650 or BVWIN_RS03645 or BVWIN_RS03655

8. nonpolar-amino-acid-transporting ATPase, EC 3.6.3.22
   H2O [cytosol] + ATP [cytosol] + L-Valine [extracellular space] → ADP [cytosol] + Phosphate [cytosol] + H+ [cytosol] + L-Valine [cytosol]
   Genes: BVWIN_RS03640 or BVWIN_RS03650 or BVWIN_RS03645 or BVWIN_RS03655

9. D-glucose transport via PEP:Pyr PTS
   D-Glucose [extracellular space] + Phosphoenolpyruvate [cytosol] → Pyruvate [cytosol] + D-glucose-6-phosphate [cytosol]

Genes: BVWIN_RS00860, BVWIN_RS00875, BVWIN_RS00865, BVWIN_RS00870, BVWIN_RS03640, BVWIN_RS03650, BVWIN_RS03645, BVWIN_RS03655, BVWIN_RS03660, BVWIN_RS06260, BVWIN_RS06270, BVWIN_RS04940, BVWIN_RS04935, BVWIN_RS04930, BVWIN_RS04925